Pathway: Biosynthesis of secondary metabolites - Rhinolophus hipposideros (lesser horseshoe bat)
KEGG pathway rhii01110
Organism: Rhinolophus hipposideros (lesser horseshoe bat) (Eukaryotes > Animals > Mammals > Chiroptera)
Projected from a reference pathway through KEGG orthologs, so not all of it need apply to this organism.
Only part of this genome's gene assignments is listed here.
Class: Pathway map

## C10-C20 isoprenoid biosynthesis, non-plant eukaryotes (module M00367, complete in this genome)
Step 1: Dimethylallyl diphosphate + Isopentenyl diphosphate <=> Geranyl diphosphate. Dimethylallyl diphosphate + Isopentenyl diphosphate <=> Diphosphate + Geranyl diphosphate (R01658, EC 2.5.1.1). Catalysed by farnesyl diphosphate synthase: FDPS (308487697), LOC308497802 (308497802); geranylgeranyl diphosphate synthase, type III: GGPS1 (308493217), LOC308497518 (308497518).
Step 2: Geranyl diphosphate + Isopentenyl diphosphate <=> trans,trans-Farnesyl diphosphate. Geranyl diphosphate + Isopentenyl diphosphate <=> Diphosphate + trans,trans-Farnesyl diphosphate (R02003, EC 2.5.1.10). Catalysed by farnesyl diphosphate synthase: FDPS, LOC308497802; geranylgeranyl diphosphate synthase, type III: GGPS1, LOC308497518.
Step 3: trans,trans-Farnesyl diphosphate + Isopentenyl diphosphate <=> Geranylgeranyl diphosphate. trans,trans-Farnesyl diphosphate + Isopentenyl diphosphate <=> Diphosphate + Geranylgeranyl diphosphate (R02061, EC 2.5.1.29). Catalysed by geranylgeranyl diphosphate synthase, type III: GGPS1, LOC308497518.

## Further reactions
Squalene <=> (S)-2,3-Epoxysqualene. Squalene + Oxygen + [Reduced NADPH---hemoprotein reductase] <=> (S)-2,3-Epoxysqualene + [Oxidized NADPH---hemoprotein reductase] + H2O (R02874, EC 1.14.14.17). Catalysed by squalene monooxygenase: SQLE (308506605).
4,4-Dimethyl-5alpha-cholesta-8,14,24-trien-3beta-ol <=> 14-Demethyllanosterol. 14-Demethyllanosterol + NADP+ <=> 4,4-Dimethyl-5alpha-cholesta-8,14,24-trien-3beta-ol + NADPH + H+ (R05639, EC 1.3.1.70). Catalysed by Delta14-sterol reductase (lamin-B receptor): LBR (308493211).
14-Demethyllanosterol <=> 4alpha-Methylzymosterol-4-carboxylate. 14-Demethyllanosterol + 6 Ferrocytochrome b5 + 3 Oxygen + 6 H+ <=> 4alpha-Methylzymosterol-4-carboxylate + 6 Ferricytochrome b5 + 4 H2O (R07509, EC 1.14.18.9). Catalysed by methylsterol monooxygenase: LOC308488881 (308488881), MSMO1 (308508692).
4alpha-Methylzymosterol <=> 4alpha-Carboxy-5alpha-cholesta-8,24-dien-3beta-ol. 4alpha-Methylzymosterol + 6 Ferrocytochrome b5 + 3 Oxygen + 6 H+ <=> 4alpha-Carboxy-5alpha-cholesta-8,24-dien-3beta-ol + 6 Ferricytochrome b5 + 4 H2O (R12403, EC 1.14.18.9). Catalysed by methylsterol monooxygenase: LOC308488881, MSMO1.
OPC8-CoA <=> trans-2-Enoyl-OPC8-CoA. OPC8-CoA + FAD <=> trans-2-Enoyl-OPC8-CoA + FADH2 (R07888, EC 1.3.3.6). Catalysed by acyl-CoA oxidase: ACOX1 (308488154), ACOX3 (308503105).
OPC6-CoA <=> trans-2-Enoyl-OPC6-CoA. OPC6-CoA + FAD <=> trans-2-Enoyl-OPC6-CoA + FADH2 (R07892, EC 1.3.3.6). Catalysed by acyl-CoA oxidase: ACOX1, ACOX3.
OPC4-CoA <=> trans-2-Enoyl-OPC4-CoA. OPC4-CoA + FAD <=> trans-2-Enoyl-OPC4-CoA + FADH2 (R07896, EC 1.3.3.6). Catalysed by acyl-CoA oxidase: ACOX1, ACOX3.
Acetyl-CoA <=> Acetoacetyl-CoA. 2 Acetyl-CoA <=> CoA + Acetoacetyl-CoA (R00238, EC 2.3.1.16). Catalysed by acetyl-CoA acyltransferase 2: ACAA2 (308510015).
(S)-3-Hydroxy-3-methylglutaryl-CoA <=> (R)-Mevalonate. (R)-Mevalonate + CoA + 2 NADP+ <=> (S)-3-Hydroxy-3-methylglutaryl-CoA + 2 NADPH + 2 H+ (R02082, EC 1.1.1.34). Catalysed by hydroxymethylglutaryl-CoA reductase (NADPH): HMGCR (308499589).
(R)-Mevalonate <=> (R)-5-Phosphomevalonate. ATP + (R)-Mevalonate <=> ADP + (R)-5-Phosphomevalonate (R02245, EC 2.7.1.36). Catalysed by mevalonate kinase: MVK (308492117).
L-Glutamate <=> L-Glutamyl-tRNA(Glu). tRNA(Glu) + L-Glutamate + ATP <=> L-Glutamyl-tRNA(Glu) + Diphosphate + AMP (R05578, EC 6.1.1.17). Catalysed by glutamyl-tRNA synthetase: EARS2 (308493723); bifunctional glutamyl/prolyl-tRNA synthetase: EPRS1 (308493210).
Porphobilinogen <=> Hydroxymethylbilane. 4 Porphobilinogen + H2O <=> Hydroxymethylbilane + 4 Ammonia (R00084, EC 2.5.1.61). Catalysed by hydroxymethylbilane synthase: HMBS (308503635).
Hydroxymethylbilane <=> Uroporphyrinogen III. Hydroxymethylbilane <=> Uroporphyrinogen III + H2O (R03165, EC 4.2.1.75). Catalysed by uroporphyrinogen-III synthase: UROS (308508054).
Uroporphyrinogen III <=> Coproporphyrinogen III. Uroporphyrinogen III <=> Coproporphyrinogen III + 4 CO2 (R03197, EC 4.1.1.37). Catalysed by uroporphyrinogen decarboxylase: UROD (308501210).
Hydrogen peroxide <=> Oxygen. 2 Hydrogen peroxide <=> Oxygen + 2 H2O (R00009, EC 1.11.1.6). Catalysed by catalase: CAT (308504386).
Glyoxylate + L-Glutamate <=> 2-Oxoglutarate + Glycine. Glycine + 2-Oxoglutarate <=> Glyoxylate + L-Glutamate (R00372, EC 2.6.1.44). Catalysed by alanine-glyoxylate transaminase / serine-glyoxylate transaminase / serine-pyruvate transaminase: AGXT (308498788).
L-Serine + Glyoxylate <=> Hydroxypyruvate + Glycine (R00588, EC 2.6.1.45). Catalysed by alanine-glyoxylate transaminase / serine-glyoxylate transaminase / serine-pyruvate transaminase: AGXT.
Hydroxypyruvate <=> D-Glycerate. D-Glycerate + NAD+ <=> Hydroxypyruvate + NADH + H+ (R01388, EC 1.1.1.81). Catalysed by glyoxylate/hydroxypyruvate reductase: GRHPR (308504920).
Hydroxypyruvate <=> D-Glycerate. D-Glycerate + NADP+ <=> Hydroxypyruvate + NADPH + H+ (R01392, EC 1.1.1.79, 1.1.1.81). Catalysed by glyoxylate/hydroxypyruvate reductase: GRHPR.
Glycine <=> Ammonia. Glycine + Tetrahydrofolate + NAD+ <=> 5,10-Methylenetetrahydrofolate + Ammonia + CO2 + NADH + H+ (R01221, EC 1.4.1.27). Catalysed by dihydrolipoyl dehydrogenase: DLD (308510631); glycine cleavage system T protein (aminomethyltransferase): AMT (308507513).
Riboflavin <=> FMN. ATP + Riboflavin <=> ADP + FMN (R00549, EC 2.7.1.26). Catalysed by riboflavin kinase: RFK (308505409), LOC308510459 (308510459).
FMN <=> FAD. ATP + FMN <=> Diphosphate + FAD (R00161, EC 2.7.7.2). Catalysed by FAD synthetase: FLAD1 (308487285).
L-Methionine <=> S-Adenosyl-L-methionine. Orthophosphate + Diphosphate + S-Adenosyl-L-methionine <=> ATP + L-Methionine + H2O (R00177, EC 2.5.1.6). Catalysed by S-adenosylmethionine synthetase: MAT2B (308491872), MAT2A (308505654), MAT1A (308508562).
Citrate <=> cis-Aconitate. Citrate <=> cis-Aconitate + H2O (R01325, EC 4.2.1.3). Catalysed by aconitate hydratase: ACO2 (308502111), ACO1 (308504781).
cis-Aconitate <=> Isocitrate. Isocitrate <=> cis-Aconitate + H2O (R01900, EC 4.2.1.3). Catalysed by aconitate hydratase: ACO2, ACO1.
(S)-Malate <=> Oxaloacetate. (S)-Malate + NAD+ <=> Oxaloacetate + NADH + H+ (R00342, EC 1.1.1.37). Catalysed by malate dehydrogenase: MDH2 (308499697).
L-Glutamine <=> Carbamoyl phosphate. 2 ATP + L-Glutamine + HCO3- + H2O <=> 2 ADP + Orthophosphate + L-Glutamate + Carbamoyl phosphate (R00575, EC 6.3.5.5). Catalysed by carbamoyl-phosphate synthase / aspartate carbamoyltransferase / dihydroorotase: CAD (308506052).
L-Citrulline <=> N-(L-Arginino)succinate. ATP + L-Citrulline + L-Aspartate <=> AMP + Diphosphate + N-(L-Arginino)succinate (R01954, EC 6.3.4.5). Catalysed by argininosuccinate synthase: ASS1 (308504990).
L-Aspartate <=> beta-Alanine. L-Aspartate <=> beta-Alanine + CO2 (R00489, EC 4.1.1.15). Catalysed by glutamate decarboxylase: GAD1 (308499271), GAD2 (308502263).
Phenylpyruvate <=> L-Phenylalanine. L-Phenylalanine + 2-Oxoglutarate <=> Phenylpyruvate + L-Glutamate (R00694, EC 2.6.1.1, 2.6.1.5). Catalysed by tyrosine aminotransferase: TAT (308489402); aspartate aminotransferase, mitochondrial: GOT2 (308490120), LOC308499765 (308499765).
trans,trans-Farnesyl diphosphate <=> ditrans,polycis-Polyprenyl diphosphate. trans,trans-Farnesyl diphosphate + n Isopentenyl diphosphate <=> ditrans,polycis-Polyprenyl diphosphate + n Diphosphate (R05556, EC 2.5.1.87). Catalysed by dehydrodolichyl diphosphate syntase complex subunit NUS1: NUS1 (308493813).
trans,trans-Farnesyl diphosphate <=> S-Farnesyl protein. trans,trans-Farnesyl diphosphate + Protein-cysteine <=> S-Farnesyl protein + Diphosphate (R09844, EC 2.5.1.58). Catalysed by protein farnesyltransferase subunit beta: LOC308498435 (308498435); protein farnesyltransferase/geranylgeranyltransferase type-1 subunit alpha: FNTA (308496438).
Acetyl-CoA + Oxaloacetate <=> Citrate. ATP + Citrate + CoA <=> ADP + Orthophosphate + Acetyl-CoA + Oxaloacetate (R00352, EC 2.3.3.8). Catalysed by ATP citrate (pro-S)-lyase: ACLY (308488914).
Acetyl-CoA <=> Malonyl-CoA. ATP + Acetyl-CoA + HCO3- <=> ADP + Orthophosphate + Malonyl-CoA (R00742, EC 6.4.1.2). Catalysed by acetyl-CoA carboxylase / biotin carboxylase 2: ACACB (308492445).
Acetaldehyde <=> Acetate. Acetaldehyde + NAD+ + H2O <=> Acetate + NADH + H+ (R00710, EC 1.2.1.3). Catalysed by aldehyde dehydrogenase family 9 member A1: ALDH9A1 (308487756).
Acetate <=> Acetyl-CoA. ATP + Acetate + CoA <=> AMP + Diphosphate + Acetyl-CoA (R00235, EC 6.2.1.1). Catalysed by acetyl-CoA synthetase: ACSS1 (308491064), ACSS2 (308491199).
Propanoyl-CoA + Acetyl-CoA <=> 2-Methylacetoacetyl-CoA. Propanoyl-CoA + Acetyl-CoA <=> CoA + 2-Methylacetoacetyl-CoA (R00927, EC 2.3.1.16). Catalysed by acetyl-CoA acyltransferase 2: ACAA2.
L-Aspartate <=> Oxaloacetate. L-Aspartate + 2-Oxoglutarate <=> Oxaloacetate + L-Glutamate (R00355, EC 2.6.1.1). Catalysed by aspartate aminotransferase, mitochondrial: GOT2, LOC308499765.
Pyruvate <=> Phosphoenolpyruvate. ATP + Pyruvate <=> ADP + Phosphoenolpyruvate (R00200, EC 2.7.1.40). Catalysed by pyruvate kinase: PKM (308497112).
Pyruvate <=> Acetyl-CoA. Pyruvate + CoA + NAD+ <=> Acetyl-CoA + CO2 + NADH + H+ (R00209, EC 1.2.1.104). Catalysed by pyruvate dehydrogenase E1 component subunit beta: LOC308501061 (308501061), PDHB (308507266); dihydrolipoyl dehydrogenase: DLD.
Sinapyl alcohol <=> Syringyl lignin (R03919, EC 1.11.1.7). Catalysed by peroxiredoxin 6: PRDX6 (308486999), LOC308506764 (308506764).
Dopamine <=> 3,4-Dihydroxyphenylacetaldehyde. Dopamine + H2O + Oxygen <=> 3,4-Dihydroxyphenylacetaldehyde + Ammonia + Hydrogen peroxide (R04300, EC 1.4.3.21). Catalysed by primary-amine oxidase: AOC2 (308488080), AOC3 (308488719), LOC308488741 (308488741).
L-Tyrosine <=> 3-(4-Hydroxyphenyl)pyruvate. L-Tyrosine + 2-Oxoglutarate <=> 3-(4-Hydroxyphenyl)pyruvate + L-Glutamate (R00734, EC 2.6.1.1, 2.6.1.5). Catalysed by tyrosine aminotransferase: TAT; aspartate aminotransferase, mitochondrial: GOT2, LOC308499765.
Coniferyl alcohol <=> Guaiacyl lignin (R02596, EC 1.11.1.7). Catalysed by peroxiredoxin 6: PRDX6, LOC308506764.
4-Coumaryl alcohol <=> p-Hydroxyphenyl lignin (R04007, EC 1.11.1.7). Catalysed by peroxiredoxin 6: PRDX6, LOC308506764.
2-Oxoglutarate <=> Succinyl-CoA. 2-Oxoglutarate + CoA + NAD+ <=> Succinyl-CoA + CO2 + NADH + H+ (R08549, EC 1.2.1.105). Catalysed by 2-oxoglutarate dehydrogenase E1 component: OGDHL (308508261), OGDH (308510155); dihydrolipoyl dehydrogenase: DLD.
L-Glutamate <=> L-Glutamyl 5-phosphate. ATP + L-Glutamate <=> ADP + L-Glutamyl 5-phosphate (R00239, EC 2.7.2.11). Catalysed by delta-1-pyrroline-5-carboxylate synthetase: ALDH18A1 (308508293).
L-Glutamate <=> N-Acetyl-L-glutamate. Acetyl-CoA + L-Glutamate <=> CoA + N-Acetyl-L-glutamate (R00259, EC 2.3.1.1). Catalysed by N-acetylglutamate synthase: NAGS (308488704).
Uroporphyrinogen I <=> Coproporphyrinogen I. Uroporphyrinogen I <=> Coproporphyrinogen I + 4 CO2 (R04972, EC 4.1.1.37). Catalysed by uroporphyrinogen decarboxylase: UROD.
L-Serine <=> O-Phospho-L-serine. O-Phospho-L-serine + H2O <=> L-Serine + Orthophosphate (R00582, EC 3.1.3.3). Catalysed by phosphoserine phosphatase: PSPH (308499510).
L-Serine <=> L-Cysteine. L-Serine + Hydrogen sulfide <=> L-Cysteine + H2O (R00891, EC 4.2.1.22). Catalysed by cystathionine beta-synthase: CBS (308487903).
L-Serine <=> L-Cystathionine. L-Serine + L-Homocysteine <=> L-Cystathionine + H2O (R01290, EC 4.2.1.22). Catalysed by cystathionine beta-synthase: CBS.
L-Cystathionine <=> L-Homocysteine. L-Cystathionine + H2O <=> L-Homocysteine + Ammonia + Pyruvate (R01286, EC 4.4.1.13). Catalysed by kynurenine---oxoglutarate transaminase / cysteine-S-conjugate beta-lyase / glutamine---phenylpyruvate transaminase: KYAT3 (308500548), KYAT1 (308504569).
L-Homocysteine <=> L-Methionine. Betaine + L-Homocysteine <=> N,N-Dimethylglycine + L-Methionine (R02821, EC 2.1.1.5). Catalysed by betaine-homocysteine S-methyltransferase: BHMT (308499671).
L-Homocysteine <=> L-Methionine. S-Methyl-L-methionine + L-Homocysteine <=> 2 L-Methionine (R11063, EC 2.1.1.10). Catalysed by homocysteine S-methyltransferase: BHMT2 (308499974).
2-Phospho-D-glycerate <=> Phosphoenolpyruvate. 2-Phospho-D-glycerate <=> Phosphoenolpyruvate + H2O (R00658, EC 4.2.1.11). Catalysed by enolase 4: ENO4 (308508396).
2-Phospho-D-glycerate <=> 3-Phospho-D-glycerate (R01518, EC 5.4.2.11). Catalysed by 2,3-bisphosphoglycerate-dependent phosphoglycerate mutase: PGAM1 (308508081), PGAM2 (308510503); bisphosphoglycerate/phosphoglycerate mutase: BPGM (308493011).
Ammonia <=> L-Glutamine. L-Glutamine + H2O <=> L-Glutamate + Ammonia (R00256, EC 6.3.5.5). Catalysed by carbamoyl-phosphate synthase / aspartate carbamoyltransferase / dihydroorotase: CAD.
ATP + Glycerone <=> ADP + Glycerone phosphate (R01011, EC 2.7.1.29). Catalysed by triose/dihydroxyacetone kinase / FAD-AMP lyase (cyclizing): TKFC (308504201).
ADP <=> ATP. ATP + H2O <=> ADP + Orthophosphate (R00086, EC 3.6.1.5). Catalysed by apyrase: ENTPD8 (308504819), ENTPD3 (308507242), ENTPD1 (308508298).
Links 1-Acylglycerol and Glycerol. 1-Acylglycerol + H2O <=> Glycerol + Fatty acid (R01351, EC 3.1.1.23). Catalysed by abhydrolase domain-containing protein 16A: ABHD16A (308491504).
Links Glycerol and D-Glyceraldehyde. Glycerol + NAD+ <=> D-Glyceraldehyde + NADH + H+ (R01036, EC 1.1.1.21). Catalysed by aldehyde reductase: AKR1B1 (308492726).
Links D-Glyceraldehyde and D-Glycerate. D-Glyceraldehyde + NAD+ + H2O <=> D-Glycerate + NADH + H+ (R01752, EC 1.2.1.3). Catalysed by aldehyde dehydrogenase family 9 member A1: ALDH9A1.
Links Triacylglycerol and 1,2-Diacyl-sn-glycerol. Triacylglycerol + H2O <=> 1,2-Diacyl-sn-glycerol + Fatty acid (R02250, EC 3.1.1.3). Catalysed by bile salt-stimulated lipase: CEL (308504678); patatin-like phospholipase domain-containing protein 3: PNPLA3 (308501586); pancreatic triacylglycerol lipase: PNLIP (308508220); pancreatic lipase-related protein 1: LOC308508231 (308508231); pancreatic lipase-related protein 2: LOC308508230 (308508230); endothelial lipase: LIPG (308509772).
1,2-Diacyl-sn-glycerol <=> Phosphatidate. Phosphatidate + H2O <=> 1,2-Diacyl-sn-glycerol + Orthophosphate (R02239, EC 3.1.3.4). Catalysed by phospholipid phosphatase: PLPP1 (308499872), PLPP3 (308501431), PLPP2 (308509541); phosphatidate phosphatase LPIN: LPIN3 (308491071), LPIN1 (308505691), LPIN2 (308509982); diacylglycerol diphosphate phosphatase / phosphatidate phosphatase: PLPP5 (308496996), PLPP4 (308508317).
Phosphatidylethanolamine <=> Phosphatidate. Phosphatidylethanolamine + H2O <=> Ethanolamine + Phosphatidate (R02051, EC 3.1.4.4). Catalysed by phospholipase D1/2: PLD2 (308488179), PLD1 (308507597); phospholipase D3/4: PLD3 (308489515), PLD4 (308497741).
Phosphatidylcholine <=> Phosphatidate. Phosphatidylcholine + H2O <=> Phosphatidate + Choline (R01310, EC 3.1.4.4). Catalysed by phospholipase D1/2: PLD2, PLD1; phospholipase D3/4: PLD3, PLD4.
Phosphatidate <=> 1-Acyl-sn-glycerol 3-phosphate. Phosphatidate + CoA <=> 1-Acyl-sn-glycerol 3-phosphate + Acyl-CoA (R02241, EC 2.3.1.51). Catalysed by lysocardiolipin and lysophospholipid acyltransferase: LCLAT1 (308505545); lysophosphatidic acid acyltransferase / lysophosphatidylinositol acyltransferase: AGPAT4 (308493986), AGPAT3 (308506728); lysophosphatidiate acyltransferase: AGPAT5 (308497011).
Links Triacylglycerol and 1,2-Diacyl-sn-glycerol. Triacylglycerol + CoA <=> 1,2-Diacyl-sn-glycerol + Acyl-CoA (R02251, EC 2.3.1.20). Catalysed by diacylglycerol O-acyltransferase 2: DGAT2 (308503585).
Phosphatidylcholine <=> (9Z,12Z,15Z)-Octadecatrienoic acid. Phosphatidylcholine + H2O <=> 1-Acyl-sn-glycero-3-phosphocholine + (9Z,12Z,15Z)-Octadecatrienoic acid (R07859, EC 3.1.1.4). Catalysed by secretory phospholipase A2: PLA2G12A (308488492), PLA2G1B (308492524), PLA2G3 (308492632), PLA2G10 (308493439), PLA2G2C (308500407), PLA2G2D (308500408), PLA2G5 (308500409), PLA2G2E (308500784), PLA2G2A (308501081), PLA2G12B (308508120); phospholipase B1, membrane-associated: PLB1 (308505770); cytosolic phospholipase A2: PLA2G4A (308487767), PLA2G4F (308497563), PLA2G4E (308497718), PLA2G4D (308498174); calcium-independent phospholipase A2: PLA2G6 (308501755).
Phosphatidylethanolamine <=> 1,2-Diacyl-sn-glycerol. Phosphatidylethanolamine + H2O <=> 1,2-Diacyl-sn-glycerol + Ethanolamine phosphate (R02052, EC 3.1.4.62). Catalysed by sphingomyelin synthase / ceramide phosphoethanolamine synthase / phosphatidylethanolamine phospholipase C: SGMS2 (308500227), SGMS1 (308508486); ceramide phosphoethanolamine synthase / phosphatidylethanolamine phospholipase C: SAMD8 (308508153).
L-Glutamate 5-semialdehyde <=> L-Glutamyl 5-phosphate. L-Glutamate 5-semialdehyde + Orthophosphate + NADP+ <=> L-Glutamyl 5-phosphate + NADPH + H+ (R03313, EC 1.2.1.41). Catalysed by delta-1-pyrroline-5-carboxylate synthetase: ALDH18A1.
N-Methylputrescine <=> 1-Methylpyrrolinium. N-Methylputrescine + Oxygen + H+ <=> 1-Methylpyrrolinium + Hydrogen peroxide + Ammonia (R04027, EC 1.4.3.21). Catalysed by primary-amine oxidase: AOC2, AOC3, LOC308488741.
sn-Glycerol 3-phosphate <=> Glycerone phosphate. sn-Glycerol 3-phosphate + NAD+ <=> Glycerone phosphate + NADH + H+ (R00842, EC 1.1.1.8). Catalysed by glycerol-3-phosphate dehydrogenase (NAD+): GPD1 (308501685), GPD1L (308507791).
2-Polyprenyl-3-methyl-6-methoxy-1,4-benzoquinone <=> 2-Polyprenyl-3-methyl-5-hydroxy-6-methoxy-1,4-benzoquinone. 2-Polyprenyl-3-methyl-6-methoxy-1,4-benzoquinone + NADH + Oxygen <=> 2-Polyprenyl-3-methyl-5-hydroxy-6-methoxy-1,4-benzoquinone + NAD+ + H2O (R13408, EC 1.14.13.253). Catalysed by 3-demethoxyubiquinone 3-hydroxylase (NADH): COQ7 (308493566).
D-Fructose 6-phosphate <=> D-Fructose 1,6-bisphosphate. ATP + D-Fructose 6-phosphate <=> ADP + D-Fructose 1,6-bisphosphate (R00756, EC 2.7.1.11). Catalysed by 6-phosphofructokinase 1: PFKL (308488694), PFKM (308502491), PFKP (308503050).
D-Fructose 1,6-bisphosphate <=> Glycerone phosphate + D-Glyceraldehyde 3-phosphate (R01068, EC 4.1.2.13). Catalysed by fructose-bisphosphate aldolase, class I: ALDOC (308489167), ALDOA (308493509), ALDOB (308505264).
D-Glyceraldehyde 3-phosphate <=> Glycerone phosphate (R01015, EC 5.3.1.1). Catalysed by triosephosphate isomerase (TIM): TPI1 (308502813).
L-2-Aminoadipate <=> 2-Oxoadipate. L-2-Aminoadipate + 2-Oxoglutarate <=> 2-Oxoadipate + L-Glutamate (R01939, EC 2.6.1.39). Catalysed by kynurenine/2-aminoadipate aminotransferase: AADAT (308509100).
2-Oxoadipate <=> Glutaryl-CoA. 2-Oxoadipate + CoA + NAD+ <=> Glutaryl-CoA + CO2 + NADH + H+ (R01933, EC 1.2.1.-). Catalysed by dihydrolipoyl dehydrogenase: DLD.
L-2-Aminoadipate 6-semialdehyde <=> N6-(L-1,3-Dicarboxypropyl)-L-lysine. N6-(L-1,3-Dicarboxypropyl)-L-lysine + NAD+ + H2O <=> L-Glutamate + L-2-Aminoadipate 6-semialdehyde + NADH + H+ (R02313, EC 1.5.1.9). Catalysed by alpha-aminoadipic semialdehyde synthase: AASS (308492734).
N6-(L-1,3-Dicarboxypropyl)-L-lysine <=> L-Lysine. N6-(L-1,3-Dicarboxypropyl)-L-lysine + NADP+ + H2O <=> L-Lysine + 2-Oxoglutarate + NADPH + H+ (R00716, EC 1.5.1.8). Catalysed by alpha-aminoadipic semialdehyde synthase: AASS.
Cephalosporin C <=> (7R)-7-(5-Carboxy-5-oxopentanoyl)aminocephalosporinate. Cephalosporin C + H2O + Oxygen <=> (7R)-7-(5-Carboxy-5-oxopentanoyl)aminocephalosporinate + Ammonia + Hydrogen peroxide (R07400, EC 1.4.3.3). Catalysed by D-amino-acid oxidase: DAO (308492392).
L-Arginine <=> L-Citrulline. 2 L-Arginine + 4 Oxygen + 3 NADPH + 3 H+ <=> 2 Nitric oxide + 2 L-Citrulline + 3 NADP+ + 4 H2O (R00557, EC 1.14.13.39). Catalysed by nitric-oxide synthase, brain: NOS1 (308492266); nitric-oxide synthase, inducible: NOS2 (308488308).
L-Arginine <=> Agmatine. L-Arginine <=> Agmatine + CO2 (R00566, EC 4.1.1.19). Catalysed by arginine decarboxylase: AZIN2 (308500748).
Propanoyl-CoA <=> (S)-Methylmalonyl-CoA. ATP + Propanoyl-CoA + HCO3- <=> ADP + Orthophosphate + (S)-Methylmalonyl-CoA (R01859, EC 6.4.1.3). Catalysed by propionyl-CoA carboxylase beta subunit: PCCB (308507152).
Isocitrate <=> 2-Oxoglutarate. Isocitrate + NAD+ <=> 2-Oxoglutarate + CO2 + NADH + H+ (R00709, EC 1.1.1.41). Catalysed by isocitrate dehydrogenase (NAD+): LOC308488396 (308488396), IDH3B (308491122), IDH3A (308494043), IDH3G (308494275), LOC308495590 (308495590), LOC308504142 (308504142).
(S)-Malate <=> Fumarate. (S)-Malate <=> Fumarate + H2O (R01082, EC 4.2.1.2). Catalysed by fumarate hydratase, class II: FH (308493397).
6-Phospho-D-gluconate <=> D-Ribulose 5-phosphate. 6-Phospho-D-gluconate + NADP+ <=> D-Ribulose 5-phosphate + CO2 + NADPH + H+ (R01528, EC 1.1.1.44). Catalysed by 6-phosphogluconate dehydrogenase: LOC308487811 (308487811), PGD (308500454).
6-Phospho-D-gluconate <=> D-Ribulose 5-phosphate. 6-Phospho-D-gluconate + NAD+ <=> D-Ribulose 5-phosphate + CO2 + NADH + H+ (R10221, EC 1.1.1.343). Catalysed by 6-phosphogluconate dehydrogenase: LOC308487811, PGD.
D-Glucose 6-phosphate <=> D-Glucose. ATP + D-Glucose <=> ADP + D-Glucose 6-phosphate (R00299, EC 2.7.1.1). Catalysed by hexokinase: HK3 (308491813), HK2 (308506354), HK1 (308508350), HKDC1 (308508351).
D-Glucono-1,5-lactone <=> D-Gluconic acid. D-Glucono-1,5-lactone + H2O <=> D-Gluconic acid (R01519, EC 3.1.1.17). Catalysed by gluconolactonase: RGN (308494580).
D-Gluconic acid <=> 6-Phospho-D-gluconate. ATP + D-Gluconic acid <=> ADP + 6-Phospho-D-gluconate (R01737, EC 2.7.1.12). Catalysed by gluconokinase: IDNK (308505229).
D-Glucose 6-phosphate <=> D-Glucose. D-Glucose 6-phosphate + H2O <=> D-Glucose + Orthophosphate (R00303, EC 3.1.3.9). Catalysed by glucose-6-phosphatase: G6PC3 (308488923), G6PC1 (308488958), G6PC2 (308498925).
D-Glucose 6-phosphate <=> 1D-myo-Inositol 3-phosphate (R07324, EC 5.5.1.4). Catalysed by myo-inositol-1-phosphate synthase: ISYNA1 (308509003).
1D-myo-Inositol 3-phosphate <=> myo-Inositol. 1D-myo-Inositol 3-phosphate + H2O <=> myo-Inositol + Orthophosphate (R01187, EC 3.1.3.25). Catalysed by myo-inositol-1(or 4)-monophosphatase: IMPA1 (308506915), IMPA2 (308509984).
Succinate <=> Succinyl-CoA. GTP + Succinate + CoA <=> GDP + Orthophosphate + Succinyl-CoA (R00432, EC 6.2.1.4). Catalysed by succinyl-CoA synthetase alpha subunit: SUCLG1 (308506363); succinyl-CoA synthetase beta subunit: SUCLA2 (308496400), SUCLG2 (308507124).
Succinate <=> Succinyl-CoA. ITP + Succinate + CoA <=> IDP + Orthophosphate + Succinyl-CoA (R00727, EC 6.2.1.4). Catalysed by succinyl-CoA synthetase alpha subunit: SUCLG1; succinyl-CoA synthetase beta subunit: SUCLA2, SUCLG2.
Succinate <=> Fumarate. Quinone + Succinate <=> Hydroquinone + Fumarate (R02164, EC 1.3.5.1). Catalysed by succinate dehydrogenase (ubiquinone) cytochrome b560 subunit: SDHC (308487530).
Cadaverine <=> 5-Aminopentanal. Cadaverine + H2O + Oxygen <=> 5-Aminopentanal + Ammonia + Hydrogen peroxide (R06740, EC 1.4.3.21). Catalysed by primary-amine oxidase: AOC2, AOC3, LOC308488741.
AMP <=> ADP. ADP + H2O <=> AMP + Orthophosphate (R00122, EC 3.6.1.5). Catalysed by apyrase: ENTPD8, ENTPD3, ENTPD1.
Xanthosine 5'-phosphate <=> Xanthine. Xanthosine 5'-phosphate + Diphosphate <=> Xanthine + 5-Phospho-alpha-D-ribose 1-diphosphate (R02142, EC 2.4.2.8). Catalysed by hypoxanthine phosphoribosyltransferase: HPRT1 (308495575).
Xanthosine 5'-phosphate <=> Xanthosine. Xanthosine 5'-phosphate + H2O <=> Xanthosine + Orthophosphate (R02719, EC 3.1.3.5). Catalysed by 5'-nucleotidase: NT5C (308488573), NT5M (308488801), NT5C1A (308501476), LOC308505557 (308505557), NT5C2 (308508239).
L-Asparagine <=> L-Aspartate. L-Asparagine + H2O <=> L-Aspartate + Ammonia (R00485, EC 3.5.1.1). Catalysed by L-asparaginase / beta-aspartyl-peptidase: ASRGL1 (308503981).
Ethanol <=> Acetaldehyde. Ethanol + NADP+ <=> Acetaldehyde + NADPH + H+ (R00746, EC 1.1.1.2). Catalysed by alcohol dehydrogenase (NADP+): AKR1A1 (308500648).
Ethanol <=> Acetaldehyde. Ethanol + NAD+ <=> Acetaldehyde + NADH + H+ (R00754, EC 1.1.1.1). Catalysed by alcohol dehydrogenase 6: ADH6 (308510403).
Butanoyl-CoA <=> Crotonoyl-CoA. Butanoyl-CoA + FAD <=> FADH2 + Crotonoyl-CoA (R01175, EC 1.3.3.6, 1.3.8.7). Catalysed by acyl-CoA oxidase: ACOX1, ACOX3; acyl-CoA dehydrogenase: ACADM (308501139).
alpha-D-Glucose <=> beta-D-Glucose (R01602, EC 5.1.3.3). Catalysed by aldose 1-epimerase: GALM (308506125).
beta-D-Glucose <=> beta-D-Glucose 6-phosphate. ATP + beta-D-Glucose <=> ADP + beta-D-Glucose 6-phosphate (R01600, EC 2.7.1.1). Catalysed by hexokinase: HK3, HK2, HK1, HKDC1.
alpha-D-Glucose <=> alpha-D-Glucose 6-phosphate. ATP + alpha-D-Glucose <=> ADP + alpha-D-Glucose 6-phosphate (R01786, EC 2.7.1.1). Catalysed by hexokinase: HK3, HK2, HK1, HKDC1.
(S)-3-Hydroxybutanoyl-CoA <=> Acetoacetyl-CoA. (S)-3-Hydroxybutanoyl-CoA + NAD+ <=> Acetoacetyl-CoA + NADH + H+ (R01975, EC 1.1.1.35). Catalysed by enoyl-CoA hydratase / 3-hydroxyacyl-CoA dehydrogenase / 3,2-trans-enoyl-CoA isomerase: EHHADH (308507154).
Bilirubin <=> Biliverdin. Bilirubin + NAD+ <=> Biliverdin + NADH + H+ (R02391, EC 1.3.1.24). Catalysed by biliverdin reductase: BLVRA (308510530).
Bilirubin <=> Biliverdin. Bilirubin + NADP+ <=> Biliverdin + NADPH + H+ (R02393, EC 1.3.1.24). Catalysed by biliverdin reductase: BLVRA.
Long-chain acyl-CoA <=> Long-chain fatty acid. Long-chain acyl-CoA + H2O <=> Long-chain fatty acid + CoA (R09450, EC 3.1.2.2). Catalysed by acyl-coenzyme A thioesterase THEM4: THEM4 (308510732); acyl-coenzyme A thioesterase 7: ACOT7 (308501267).
(S)-3-Hydroxybutanoyl-CoA <=> Crotonoyl-CoA. (S)-3-Hydroxybutanoyl-CoA <=> Crotonoyl-CoA + H2O (R03026, EC 4.2.1.17). Catalysed by enoyl-CoA hydratase: ECHS1 (308508377); enoyl-CoA hydratase / 3-hydroxyacyl-CoA dehydrogenase / 3,2-trans-enoyl-CoA isomerase: EHHADH; enoyl-CoA hydratase / long-chain 3-hydroxyacyl-CoA dehydrogenase: HADHA (308505869).
(S)-2-Methylbutanoyl-CoA <=> 2-Methylbut-2-enoyl-CoA. (S)-2-Methylbutanoyl-CoA + Acceptor <=> 2-Methylbut-2-enoyl-CoA + Reduced acceptor (R03172, EC 1.3.8.7). Catalysed by acyl-CoA dehydrogenase: ACADM.
5-Phosphoribosylamine <=> 5'-Phosphoribosylglycinamide. ATP + 5-Phosphoribosylamine + Glycine <=> ADP + Orthophosphate + 5'-Phosphoribosylglycinamide (R04144, EC 6.3.4.13). Catalysed by phosphoribosylamine--glycine ligase / phosphoribosylglycinamide formyltransferase / phosphoribosylformylglycinamidine cyclo-ligase: GART (308510425).
5'-Phosphoribosylglycinamide <=> 5'-Phosphoribosyl-N-formylglycinamide. 10-Formyltetrahydrofolate + 5'-Phosphoribosylglycinamide <=> Tetrahydrofolate + 5'-Phosphoribosyl-N-formylglycinamide (R04325, EC 2.1.2.2). Catalysed by phosphoribosylamine--glycine ligase / phosphoribosylglycinamide formyltransferase / phosphoribosylformylglycinamidine cyclo-ligase: GART.
5'-Phosphoribosyl-N-formylglycinamide <=> 2-(Formamido)-N1-(5'-phosphoribosyl)acetamidine. ATP + 5'-Phosphoribosyl-N-formylglycinamide + L-Glutamine + H2O <=> ADP + Orthophosphate + 2-(Formamido)-N1-(5'-phosphoribosyl)acetamidine + L-Glutamate (R04463, EC 6.3.5.3). Catalysed by phosphoribosylformylglycinamidine synthase: PFAS (308488884).
2-(Formamido)-N1-(5'-phosphoribosyl)acetamidine <=> Aminoimidazole ribotide. ATP + 2-(Formamido)-N1-(5'-phosphoribosyl)acetamidine <=> ADP + Orthophosphate + Aminoimidazole ribotide (R04208, EC 6.3.3.1). Catalysed by phosphoribosylamine--glycine ligase / phosphoribosylglycinamide formyltransferase / phosphoribosylformylglycinamidine cyclo-ligase: GART.
(2S,3S)-3-Hydroxy-2-methylbutanoyl-CoA <=> 2-Methylacetoacetyl-CoA. (2S,3S)-3-Hydroxy-2-methylbutanoyl-CoA + NAD+ <=> 2-Methylacetoacetyl-CoA + NADH + H+ (R04203, EC 1.1.1.35). Catalysed by enoyl-CoA hydratase / 3-hydroxyacyl-CoA dehydrogenase / 3,2-trans-enoyl-CoA isomerase: EHHADH.
(2S,3S)-3-Hydroxy-2-methylbutanoyl-CoA <=> 2-Methylbut-2-enoyl-CoA. (2S,3S)-3-Hydroxy-2-methylbutanoyl-CoA <=> 2-Methylbut-2-enoyl-CoA + H2O (R04204, EC 4.2.1.17). Catalysed by enoyl-CoA hydratase: ECHS1; enoyl-CoA hydratase / 3-hydroxyacyl-CoA dehydrogenase / 3,2-trans-enoyl-CoA isomerase: EHHADH; enoyl-CoA hydratase / long-chain 3-hydroxyacyl-CoA dehydrogenase: HADHA.
1,7-Dimethylxanthine <=> Caffeine. Caffeine + NADPH + Oxygen + H+ <=> 1,7-Dimethylxanthine + NADP+ + Formaldehyde + H2O (R07939, EC 1.14.14.1). Catalysed by cytochrome P450 family 1 subfamily A2: CYP1A2 (308497724).
1,7-Dimethylxanthine <=> 5-Acetylamino-6-formylamino-3-methyluracil (R07940, EC 2.3.1.5). Catalysed by arylamine N-acetyltransferase: LOC308496756 (308496756).
1,7-Dimethylxanthine <=> 1,7-Dimethyluric acid. 1,7-Dimethylxanthine + Oxygen + H2O <=> 1,7-Dimethyluric acid + Hydrogen peroxide (R07977, EC 1.17.3.2). Catalysed by xanthine dehydrogenase/oxidase: XDH (308505579).
Very-long-chain trans-2,3-dehydroacyl-CoA <=> Very-long-chain acyl-CoA. Very-long-chain acyl-CoA + NADP+ <=> Very-long-chain trans-2,3-dehydroacyl-CoA + NADPH + H+ (R10828, EC 1.3.1.93). Catalysed by very-long-chain enoyl-CoA reductase: TECR (308508704).
UDP-glucose <=> D-Glucose 1-phosphate. UDP-glucose + H2O <=> UMP + D-Glucose 1-phosphate (R00287, EC 3.6.1.9). Catalysed by ectonucleotide pyrophosphatase/phosphodiesterase family member 1/3: ENPP1 (308492784), ENPP3 (308496278).
D-Fructose <=> D-Fructose 6-phosphate. ATP + D-Fructose <=> ADP + D-Fructose 6-phosphate (R00760, EC 2.7.1.1). Catalysed by hexokinase: HK3, HK2, HK1, HKDC1.
Sucrose <=> D-Fructose. Sucrose + H2O <=> D-Fructose + D-Glucose (R00801, EC 3.2.1.10, 3.2.1.20, 3.2.1.48). Catalysed by sucrase-isomaltase: SI (308509271); neutral alpha-glucosidase C: GANC (308498024).
(S)-3-Methyl-2-oxopentanoic acid + Enzyme N6-(lipoyl)lysine <=> [Dihydrolipoyllysine-residue (2-methylpropanoyl)transferase] S-(2-methylbutanoyl)dihydrolipoyllysine + CO2 (R04225, EC 1.2.4.4). Catalysed by 2-oxoisovalerate dehydrogenase E1 component subunit alpha: BCKDHA (308490409).
Enzyme N6-(dihydrolipoyl)lysine + NAD+ <=> Enzyme N6-(lipoyl)lysine + NADH + H+ (R07618, EC 1.8.1.4). Catalysed by dihydrolipoyl dehydrogenase: DLD.

## Modules complete in this genome
C10-C20 isoprenoid biosynthesis, non-plant eukaryotes (M00367)
